De Novo Triacylglycerol Biosynthesis TG(a-21:0/a-13:0/i-12:0) (SMP0103199, PW104239)

Organism: Mus musculus
Category: Metabolic

Reactions:
1. NADH + Dihydroxyacetone phosphate + Hydrogen Ion => NAD + Glycerol 3-phosphate; catalysed by Glycerol-3-phosphate dehydrogenase [NAD(+)], cytoplasmic (Gpd1)
2. Anteisoheneicosanoyl-CoA + Glycerol 3-phosphate => Coenzyme A + LPA(a-21:0/0:0); catalysed by Glycerol-3-phosphate acyltransferase 1, mitochondrial (Gpam)
3. Transport: LPA(a-21:0/0:0) [Mitochondrial Outer Membrane] => LPA(a-21:0/0:0) [Endoplasmic Reticulum Membrane]
4. Anteisotridecanoyl-CoA + LPA(a-21:0/0:0) => Coenzyme A + PA(a-21:0/a-13:0); catalysed by 1-acyl-sn-glycerol-3-phosphate acyltransferase beta (Agpat2)
5. PA(a-21:0/a-13:0) + Water => DG(a-21:0/a-13:0/0:0) + Phosphate; catalysed by Phosphatidate phosphatase LPIN1 (Lpin1)
6. DG(a-21:0/a-13:0/0:0) + Isododecanoyl-CoA => Coenzyme A + TG(a-21:0/a-13:0/i-12:0); catalysed by Diacylglycerol O-acyltransferase 1 (Dgat1)

Linked pathways:
Glycolysis via Dihydroxyacetone phosphate

Proteins:
Diacylglycerol O-acyltransferase 1 (Dgat1, Q9Z2A7); Glycerol-3-phosphate acyltransferase 1, mitochondrial (Gpam, Q61586); Phosphatidate phosphatase LPIN1 (Lpin1, Q91ZP3); 1-acyl-sn-glycerol-3-phosphate acyltransferase beta (Agpat2, Q8K3K7); Glycerol-3-phosphate dehydrogenase [NAD(+)], cytoplasmic (Gpd1, P13707)

Metabolites:
Anteisoheneicosanoyl-CoA; Anteisotridecanoyl-CoA; Coenzyme A; DG(a-21:0/a-13:0/0:0); Dihydroxyacetone phosphate; Glycerol 3-phosphate; Hydrogen Ion; Isododecanoyl-CoA; LPA(a-21:0/0:0); NAD; NADH; PA(a-21:0/a-13:0); Phosphate; TG(a-21:0/a-13:0/i-12:0); Water

Summary:
A triglyceride (TG, triacylglycerol, TAG, or triacylglyceride) is an ester derived from glycerol and three fatty acids. Triglycerides are the main constituents of body fat in humans and other animals, as well as vegetable fat. They are also present in the blood to enable the bidirectional transference of adipose fat and blood glucose from the liver, and are a major component of human skin oils (Wikipedia). De novo biosynthesis of triglycerides is also known as the phosphatidic acid pathway, and it is mainly associated with the liver and adipose tissue. All membrane-localized enzymes are coloured dark green in the image. First, dihydroxyacetone phosphate (or glycerone phosphate) from glycolysis is used by the cytosolic enzyme glycerol-3-phosphate dehydrogenase [NAD(+)] to synthesize sn-glycerol 3-phosphate. Second, the mitochondrial outer membrane enzyme glycerol-3-phosphate acyltransferase esterifies an acyl-group to the sn-1 position of sn-glycerol 3-phosphate to form 1-acyl-sn-glycerol 3-phosphate (lysophosphatidic acid or LPA). The next three steps are localized to the endoplasmic reticulum membrane. The enzyme 1-acyl-sn-glycerol-3-phosphate acyltransferase converts LPA into phosphatidic acid (1,2-diacyl-sn-glycerol 3-phosphate) by esterifying an acyl-group to the sn-2 position of the glycerol backbone. Next, magnesium-dependent phosphatidate phosphatase catalyzes the conversion of phosphatidic acid into diacylglycerol. Last, the enzyme diacylglycerol O-acyltransferase synthesizes triacylglycerol from diacylglycerol and a fatty acyl-CoA.